agita_genomic (mishakula-group/Dechloromonas_agitata_GSM): L-lysine biosynthesis III
Organism: an organism or community that the file does not name
6 reactions and 5 genes.

1. ATP:L-aspartate 4-phosphotransferase, EC 2.7.2.4
   ATP-c0 + L-Aspartate-c0 ⇌ ADP-c0 + 4-Phospho-L-aspartate-c0  (cytosol)
   Genes: NZ_KI912532_1_2392400_2393596

2. L-Aspartate-4-semialdehyde:NADP+ oxidoreductase (phosphorylating), EC 1.2.1.11
   Phosphate-c0 + NADP-c0 + L-Aspartate4-semialdehyde-c0 ⇌ H+-c0 + NADPH-c0 + 4-Phospho-L-aspartate-c0  (cytosol)
   Genes: NZ_KI912532_1_103716_102592

3. meso-2,6-diaminoheptanedioate carboxy-lyase (L-lysine-forming), EC 4.1.1.20
   H+-c0 + meso-2,6-Diaminopimelate-c0 → CO2-c0 + L-Lysine-c0  (cytosol)
   Genes: NZ_KI912532_1_643218_644477

4. 2,3,4,5-Tetrahydrodipicolinate:NAD+ oxidoreductase, EC 1.17.1.8, 1.3.1.26
   H+-c0 + NADH-c0 + (2S,4S)-4-Hydroxy-2,3,4,5-tetrahydrodipicolinate → H2O-c0 + NAD-c0 + tetrahydrodipicolinate-c0  (cytosol)
   Genes: NZ_KI912532_1_37982_37233

5. 2,3,4,5-Tetrahydrodipicolinate:NADP+ oxidoreductase, EC 1.17.1.8, 1.3.1.26
   H+-c0 + NADPH-c0 + (2S,4S)-4-Hydroxy-2,3,4,5-tetrahydrodipicolinate → H2O-c0 + NADP-c0 + tetrahydrodipicolinate-c0  (cytosol)
   Genes: NZ_KI912532_1_37982_37233

6. L-Aspartate-4-semialdehyde hydro-lyase (adding pyruvate and cyclizing), EC 4.3.3.7, 4.2.1.52
   Pyruvate-c0 + L-Aspartate4-semialdehyde-c0 → H2O-c0 + H+-c0 + (2S,4S)-4-Hydroxy-2,3,4,5-tetrahydrodipicolinate  (cytosol)
   Genes: NZ_KI912532_1_1894565_1895437